Cardiolipin Biosynthesis CL(8:0/15:0/i-15:0/25:0) (SMP0231862, PW233605)

Organism: Homo sapiens
Category: Metabolite Pathway / Metabolic

Summary:
Cardiolipin (CL) is an important component of the inner mitochondrial membrane where it constitutes about 20% of the total lipid composition. It is essential for the optimal function of numerous enzymes that are involved in mitochondrial energy metabolism (Wikipedia). Cardiolipin biosynthesis occurs mainly in the mitochondria, but there also exists an alternative synthesis route for CDP-diacylglycerol that takes place in the endoplasmic reticulum. This second route may supplement this pathway. All membrane-localized enzymes are coloured dark green in the image. First, dihydroxyacetone phosphate (or glycerone phosphate) from glycolysis is used by the cytosolic enzyme glycerol-3-phosphate dehydrogenase [NAD(+)] to synthesize sn-glycerol 3-phosphate. Second, the mitochondrial outer membrane enzyme glycerol-3-phosphate acyltransferase esterifies an acyl-group to the sn-1 position of sn-glycerol 3-phosphate to form 1-acyl-sn-glycerol 3-phosphate (lysophosphatidic acid or LPA). Third, the enzyme 1-acyl-sn-glycerol-3-phosphate acyltransferase converts LPA into phosphatidic acid (PA or 1,2-diacyl-sn-glycerol 3-phosphate) by esterifying an acyl-group to the sn-2 position of the glycerol backbone. PA is then transferred to the inner mitochondrial membrane to continue cardiolipin synthesis. Fourth, magnesium-dependent phosphatidate cytidylyltransferase catalyzes the conversion of PA into CDP-diacylglycerol. Fifth, CDP-diacylglycerol--glycerol-3-phosphate 3-phosphatidyltransferase synthesizes phosphatidylglycerophosphate (PGP). Sixth, phosphatidylglycerophosphatase and protein-tyrosine phosphatase dephosphorylates PGP to form phosphatidylglycerol (PG). Last, cardiolipin synthase catalyzes the synthesis of cardiolipin by transferring a phosphatidyl group from a second CDP-diacylglycerol to PG. It requires a divalent metal cation cofactor.

Proteins:
Glycerol-3-phosphate dehydrogenase [NAD(+)], cytoplasmic (GPD1, P21695); 1-Acyl-sn-glycerol-3-phosphate acyltransferase epsilon (AGPAT5, Q9NUQ2); Phosphatidate cytidylyltransferase 2 (CDS2, O95674); CDP-diacylglycerol--glycerol-3-phosphate 3-phosphatidyltransferase, mitochondrial (PGS1, Q32NB8); Phosphatidylglycerophosphatase and protein-tyrosine phosphatase 1 (PTPMT1, Q8WUK0); Cardiolipin synthase (CRLS1, Q9UJA2); Glycerol-3-phosphate acyltransferase

Genes in the diagram:
GPAM

Metabolites:
Coenzyme A; Cytidine monophosphate; Cytidine triphosphate; Dihydroxyacetone phosphate; Glycerol 3-phosphate; Hydrogen Ion; LysoPA(8:0/0:0); NAD; NADH; Octanoyl-CoA; PA(8:0/15:0); Pentadecanoyl-CoA; PG(16:0/16:0); Phosphate; Pyrophosphate; Water

Reactions among these elements:
1. Dihydroxyacetone phosphate + NADH => Glycerol 3-phosphate + NAD; enzyme: Glycerol-3-phosphate dehydrogenase [NAD(+)], cytoplasmic (GPD1)
2. Octanoyl-CoA + Glycerol 3-phosphate => Coenzyme A + LysoPA(8:0/0:0); enzyme: Glycerol-3-phosphate acyltransferase (GPAM)
3. LysoPA(8:0/0:0) + Pentadecanoyl-CoA => Coenzyme A + PA(8:0/15:0); enzyme: 1-Acyl-sn-glycerol-3-phosphate acyltransferase epsilon

References:
PMID 16678169, PMID 21173190, PMID 22409430, PMID 18238778, PMID 24549054, PMID 7772607, PMID 14702039, PMID 17974005